A KEGG organism pathway
Organism: Aggregatibacter actinomycetemcomitans NUM4039 (Prokaryotes > Bacteria > other Gammaproteobacteria > Aggregatibacter)
The steps and any description are KEGG's general ones. This genome's genes are matched to them by orthology.

[Reaction sequence 1]
1) Malonyl-[acyl-carrier protein] => Malonyl-[acp] methyl ester. S-Adenosyl-L-methionine + Malonyl-[acyl-carrier protein] <=> S-Adenosyl-L-homocysteine + Malonyl-[acp] methyl ester (R09543, EC 2.1.1.197). Catalysed by malonyl-CoA O-methyltransferase: AANUM_0332.
2) Malonyl-[acp] methyl ester => 3-Ketoglutaryl-[acp] methyl ester. Malonyl-[acp] methyl ester + Malonyl-[acyl-carrier protein] <=> 3-Ketoglutaryl-[acp] methyl ester + CO2 + Acyl-carrier protein (R10115, EC 2.3.1.179, 2.3.1.41). Catalysed by 3-oxoacyl-[acyl-carrier-protein] synthase I: AANUM_0260, AANUM_0949; 3-oxoacyl-[acyl-carrier-protein] synthase II: AANUM_0257.
3) 3-Ketoglutaryl-[acp] methyl ester => 3-Hydroxyglutaryl-[acp] methyl ester. 3-Ketoglutaryl-[acp] methyl ester + NADPH + H+ <=> 3-Hydroxyglutaryl-[acp] methyl ester + NADP+ (R10116, EC 1.1.1.100). Catalysed by 3-oxoacyl-[acyl-carrier protein] reductase: fabG (AANUM_0258), AANUM_0339.
4) 3-Hydroxyglutaryl-[acp] methyl ester => Enoylglutaryl-[acp] methyl ester. 3-Hydroxyglutaryl-[acp] methyl ester <=> Enoylglutaryl-[acp] methyl ester + H2O (R10117, EC 4.2.1.59). Catalysed by 3-hydroxyacyl-[acyl-carrier-protein] dehydratase: AANUM_0643.
5) Enoylglutaryl-[acp] methyl ester => Glutaryl-[acp] methyl ester. Enoylglutaryl-[acp] methyl ester + NADPH + H+ <=> Glutaryl-[acp] methyl ester + NADP+ (R10118, EC 1.3.1.10). Catalysed by enoyl-[acyl-carrier protein] reductase I: AANUM_1353.
6) Glutaryl-[acp] methyl ester => 3-Ketopimeloyl-[acp] methyl ester. Glutaryl-[acp] methyl ester + Malonyl-[acyl-carrier protein] <=> 3-Ketopimeloyl-[acp] methyl ester + CO2 + Acyl-carrier protein (R10119, EC 2.3.1.179, 2.3.1.41). Catalysed by 3-oxoacyl-[acyl-carrier-protein] synthase I: AANUM_0260, AANUM_0949; 3-oxoacyl-[acyl-carrier-protein] synthase II: AANUM_0257.
7) 3-Ketopimeloyl-[acp] methyl ester => 3-Hydroxypimeloyl-[acp] methyl ester. 3-Ketopimeloyl-[acp] methyl ester + NADPH + H+ <=> 3-Hydroxypimeloyl-[acp] methyl ester + NADP+ (R10120, EC 1.1.1.100). Catalysed by 3-oxoacyl-[acyl-carrier protein] reductase: fabG, AANUM_0339.
8) 3-Hydroxypimeloyl-[acp] methyl ester => Enoylpimeloyl-[acp] methyl ester. 3-Hydroxypimeloyl-[acp] methyl ester <=> Enoylpimeloyl-[acp] methyl ester + H2O (R10121, EC 4.2.1.59). Catalysed by 3-hydroxyacyl-[acyl-carrier-protein] dehydratase: AANUM_0643.
9) Enoylpimeloyl-[acp] methyl ester => Pimeloyl-[acyl-carrier protein] methyl ester. Enoylpimeloyl-[acp] methyl ester + NADPH + H+ <=> Pimeloyl-[acyl-carrier protein] methyl ester + NADP+ (R10122, EC 1.3.1.10). Catalysed by enoyl-[acyl-carrier protein] reductase I: AANUM_1353.
10) Pimeloyl-[acyl-carrier protein] methyl ester => Pimeloyl-[acyl-carrier protein]. Pimeloyl-[acyl-carrier protein] methyl ester + H2O <=> Pimeloyl-[acyl-carrier protein] + Methanol (R09725, EC 3.1.1.85). Catalysed by pimeloyl-[acyl-carrier protein] methyl ester esterase: AANUM_0331.

[Reaction sequence 2]
1) Pimeloyl-[acyl-carrier protein] => 8-Amino-7-oxononanoate. Pimeloyl-[acyl-carrier protein] + L-Alanine <=> 8-Amino-7-oxononanoate + Acyl-carrier protein + CO2 (R10124, EC 2.3.1.47). Catalysed by 8-amino-7-oxononanoate synthase: AANUM_0330.
2) New starting compound: Pimeloyl-CoA => 8-Amino-7-oxononanoate. Pimeloyl-CoA + L-Alanine <=> 8-Amino-7-oxononanoate + CoA + CO2 (R03210, EC 2.3.1.47). Catalysed by 8-amino-7-oxononanoate synthase: AANUM_0330.
3) 8-Amino-7-oxononanoate => 7,8-Diaminononanoate. S-Adenosyl-L-methionine + 8-Amino-7-oxononanoate <=> S-Adenosyl-4-methylthio-2-oxobutanoate + 7,8-Diaminononanoate (R03231, EC 2.6.1.62). Catalysed by adenosylmethionine---8-amino-7-oxononanoate aminotransferase: AANUM_0329.
4) 7,8-Diaminononanoate => Dethiobiotin. ATP + 7,8-Diaminononanoate + CO2 <=> ADP + Orthophosphate + Dethiobiotin (R03182, EC 6.3.3.3). Catalysed by dethiobiotin synthetase: AANUM_0333, AANUM_1693.
5) Dethiobiotin => Biotin. Dethiobiotin + Sulfur donor + 2 S-Adenosyl-L-methionine + 2 e- + 2 H+ <=> Biotin + 2 L-Methionine + 2 5'-Deoxyadenosine (R01078, EC 2.8.1.6). Catalysed by biotin synthase: bioB-1 (AANUM_2191).

[Further reactions]
  8-Amino-7-(carboxyamino)nonanoate => Dethiobiotin. 8-Amino-7-(carboxyamino)nonanoate + ATP <=> Dethiobiotin + ADP + Orthophosphate (R12934, EC 6.3.3.3). Catalysed by dethiobiotin synthetase: AANUM_0333, AANUM_1693.
  Biotin => Biotinyl-5'-AMP. ATP + Biotin <=> Diphosphate + Biotinyl-5'-AMP (R01074, EC 6.3.4.15). Catalysed by BirA family transcriptional regulator, biotin operon repressor / biotin---[acetyl-CoA-carboxylase] ligase: AANUM_2062.
  Biotinyl-5'-AMP => Holo-[carboxylase]. Biotinyl-5'-AMP + Apo-[carboxylase] <=> AMP + Holo-[carboxylase] (R05145, EC 6.3.4.15). Catalysed by BirA family transcriptional regulator, biotin operon repressor / biotin---[acetyl-CoA-carboxylase] ligase: AANUM_2062.

This pathway is Biotin metabolism - Aggregatibacter actinomycetemcomitans NUM4039.
KEGG pathway aacn00780
Class: Metabolism > Metabolism of cofactors and vitamins

[Modules complete in this genome]
  Biotin biosynthesis, pimeloyl-ACP/CoA => biotin (M00123)
  Pimeloyl-ACP biosynthesis, BioC-BioH pathway, malonyl-ACP => pimeloyl-ACP (M00572)
